The Consensus Genome-Scale Metabolic Model of Yeast (hongzhonglu/digital_cell_course): Transport [c, p]
Organism: Saccharomyces cerevisiae S288C
26 reactions.

1. 4-hydroxy-2-oxoglutarate transport
   4-hydroxy-2-oxoglutarate [cytoplasm] ⇌ 4-hydroxy-2-oxoglutarate [peroxisome]

2. acetylcarnitine transport
   O-acetylcarnitine [peroxisome] → O-acetylcarnitine [cytoplasm]

3. AKG transporter, peroxisome
   2-oxoglutarate [cytoplasm] ⇌ 2-oxoglutarate [peroxisome]

4. aspartate-glutamate transporter
   L-aspartate [cytoplasm] + L-glutamate [peroxisome] ⇌ L-aspartate [peroxisome] + L-glutamate [cytoplasm]

5. carnitine transport
   (R)-carnitine [cytoplasm] → (R)-carnitine [peroxisome]

6. carnitine-acetylcarnitine carrier
   (R)-carnitine [cytoplasm] + O-acetylcarnitine [peroxisome] → (R)-carnitine [peroxisome] + O-acetylcarnitine [cytoplasm]

7. CO2 transport
   CO2 [cytoplasm] ⇌ CO2 [peroxisome]

8. coenzyme A transport
   CoA [peroxisome] ⇌ CoA [cytoplasm]

9. diphosphate transport
   diphosphate [cytoplasm] ⇌ diphosphate [peroxisome]

10. fatty acid transport
   octanoate [cytoplasm] ⇌ octanoate [peroxisome]

11. glyoxylate transport
   glyoxylate [cytoplasm] ⇌ glyoxylate [peroxisome]

12. H+ diffusion
   H+ [cytoplasm] ⇌ H+ [peroxisome]

13. L-erythro-4-hydroxyglutamate transport
   erythro-4-hydroxy-L-glutamic acid [cytoplasm] ⇌ erythro-4-hydroxy-L-glutamic acid [peroxisome]

14. NMN transport
   NMN [cytoplasm] ⇌ NMN [peroxisome]

15. O2 transport
   oxygen [cytoplasm] ⇌ oxygen [peroxisome]

16. oxidized thioredoxin transport
   TRX1 disulphide [cytoplasm] ⇌ TRX1 disulphide [peroxisome]

17. reduced thioredoxin transport
   TRX1 [cytoplasm] ⇌ TRX1 [peroxisome]

18. tyrosine transport
   L-tyrosine [cytoplasm] ⇌ L-tyrosine [peroxisome]

19. water diffusion
   H2O [cytoplasm] ⇌ H2O [peroxisome]

20. butyrate (n-C4:0) transport, cytoplasm-peroxisome
   butyrate [cytoplasm] ⇌ butyrate [peroxisome]

21. hexanoate (n-C6:0) transport, cytoplasm-peroxisome
   hexanoate [cytoplasm] ⇌ hexanoate [peroxisome]

22. 3-(4-hydroxyphenyl)pyruvate transport
   3-(4-hydroxyphenyl)pyruvate [cytoplasm] + H+ [cytoplasm] ⇌ 3-(4-hydroxyphenyl)pyruvate [peroxisome] + H+ [peroxisome]
   Note: added after Gapfilling (PR #185); seed:rxn09802; unknown transporter

23. propionate transport, cytosol
   propionate [peroxisome] ⇌ propionate [cytoplasm]
   Note: added for FA ester pathways (PR #190)

24. citrate/isocitrate antiport
   citrate [cytoplasm] + isocitrate [peroxisome] ⇌ citrate [peroxisome] + isocitrate [cytoplasm]

25. citrate/malate antiport
   (S)-malate [cytoplasm] + citrate [peroxisome] ⇌ (S)-malate [peroxisome] + citrate [cytoplasm]

26. malate/oxaloacetate shuttle
   (S)-malate [peroxisome] + oxaloacetate [cytoplasm] ⇌ (S)-malate [cytoplasm] + oxaloacetate [peroxisome]